Transport, extracellular in an organism or community that the file does not name
Subsystem of SRR9206475.asm1 (Gibbons-Lab/2021_microbiome_course_data), a genome-scale metabolic model of an organism or community that the file does not name. It holds 40 reactions and 28 genes.
The model file names no subsystems; reactions are grouped by the subsystem or pathway that their identifiers have in BiGG, VMH, KEGG or MetaCyc, so a group may be only a fragment of its pathway.

1. L arabinitol transport via passive diffusion (ABTt)
   L Arabinitol [extracellular space] ⇌ L Arabinitol [cytosol]

2. Acetaldehyde reversible transport (ACALDt)
   Acetaldehyde [extracellular space] ⇌ Acetaldehyde [cytosol]
   Genes: none (spontaneous)

3. Transport of N-Acetyl-L-Glutamate, Diffusion (ACGLUtd)
   N-Acetyl-L-glutamate [cytosol] ⇌ N-Acetyl-L-glutamate [extracellular space]

4. Alanine-Sodium symporter (ALAt4)
   L-Alanine [extracellular space] + Sodium [extracellular space] → L-Alanine [cytosol] + Sodium [cytosol]
   Genes: k141_605_26

5. L-asparagine transport in via sodium symport (ASNt4)
   L-Asparagine [extracellular space] + Sodium [extracellular space] → L-Asparagine [cytosol] + Sodium [cytosol]
   Genes: k141_605_26

6. Benzoate transport (diffusion) (BZt)
   Benzoate [extracellular space] ⇌ Benzoate [cytosol]
   Genes: none (spontaneous)

7. CAATPS
   ATP [cytosol] + 2 Calcium [cytosol] + H2O [cytosol] → ADP [cytosol] + 2 Calcium [extracellular space] + H+ [extracellular space] + Phosphate [cytosol]
   Genes: k141_812_31

8. CO2 transporter via diffusion (CO2t)
   CO2 [extracellular space] ⇌ CO2 [cytosol]
   Genes: k141_825_141 (can also be spontaneous)

9. Deoxyribose transport via ABC system (DRIBabc)
   ATP [cytosol] + Deoxyribose [extracellular space] + H2O [cytosol] → ADP [cytosol] + Deoxyribose [cytosol] + H+ [cytosol] + Phosphate [cytosol]
   Genes: k141_266_139

10. D lactate transport via proton symport (D_LACt2)
   H+ [extracellular space] + D-Lactate [extracellular space] → H+ [cytosol] + D-Lactate [cytosol]
   Genes: k141_483_46

11. Iron  II  transport (FE2t)
   Fe2+ [extracellular space] → Fe2+ [cytosol]
   Genes: k141_141_5 or k141_266_146 or k141_358_80 or k141_825_171

12. D-glucose transport in via proton symport (GLCt2)
   D-Glucose [extracellular space] + H+ [extracellular space] → D-Glucose [cytosol] + H+ [cytosol]
   Genes: k141_481_24 or k141_605_10

13. Glyceraldehyde facilitated diffusion (GLYALDt)
   D-Glyceraldehyde [extracellular space] ⇌ D-Glyceraldehyde [cytosol]
   Genes: k141_226_32 or k141_825_141

14. Glycolate transport via diffusion (GLYCLTt)
   Glycolate [extracellular space] ⇌ Glycolate [cytosol]

15. Glycolate transport via proton symport, reversible (GLYCLTt2r)
   Glycolate [extracellular space] + H+ [extracellular space] → Glycolate [cytosol] + H+ [cytosol]
   Genes: k141_483_46

16. Glycerol transport via channel (GLYCt)
   Glycerol [cytosol] ⇌ Glycerol [extracellular space]
   Genes: k141_226_32 or k141_825_141

17. Glycine transport via sodium symport (GLYt4)
   Glycine [extracellular space] + Sodium [extracellular space] → Glycine [cytosol] + Sodium [cytosol]
   Genes: k141_605_26

18. Guanine transport (GUAt)
   Guanine [extracellular space] ⇌ Guanine [cytosol]
   Genes: k141_799_4

19. Guanine reversible transport via proton symport (GUAt2r)
   Guanine [extracellular space] + H+ [extracellular space] → Guanine [cytosol] + H+ [cytosol]
   Genes: k141_687_3 or k141_687_4

20. H2O transport via diffusion (H2Ot)
   H2O [extracellular space] ⇌ H2O [cytosol]
   Genes: k141_226_32 or k141_481_24 or k141_547_69 or k141_825_141 (can also be spontaneous)

21. HMR 9638 (HMR_9638)
   4-Aminobutanal [cytosol] ⇌ 4-Aminobutanal [extracellular space]

22. Hypoxanthine reversible transport via proton symport (HXANt2r)
   H+ [extracellular space] + Hypoxanthine [extracellular space] → H+ [cytosol] + Hypoxanthine [cytosol]
   Genes: k141_687_3 or k141_687_4

23. Potassium reversible transport  via proton symport (Kt2r)
   H+ [extracellular space] + Potassium [extracellular space] → H+ [cytosol] + Potassium [cytosol]
   Genes: k141_825_188 or (k141_825_188 and k141_897_55)

24. Lactose transport via proton symport (LCTSt)
   H+ [extracellular space] + Lactose [extracellular space] → H+ [cytosol] + Lactose [cytosol]

25. L lactate reversible transport via proton symport (L_LACt2r)
   H+ [extracellular space] + L-Lactate [extracellular space] → H+ [cytosol] + L-Lactate [cytosol]
   Genes: k141_483_46

26. D mannose transport in via proton symport (MANt2)
   H+ [extracellular space] + D-Mannose [extracellular space] → H+ [cytosol] + D-Mannose [cytosol]
   Genes: k141_481_148

27. Sodium transport (uniport) (NAt)
   Sodium [extracellular space] → Sodium [cytosol]
   Genes: k141_481_24

28. Sodium proton antiporter  HNA is 11 (NAt3_1)
   H+ [extracellular space] + Sodium [cytosol] → H+ [cytosol] + Sodium [extracellular space]
   Genes: k141_303_21 or k141_818_71 or k141_857_12

29. Nicotinamide acid uptake (NCAMUP)
   Nicotinamide [extracellular space] ⇌ Nicotinamide [cytosol]

30. Ammonia reversible transport (NH4t)
   Ammonium [extracellular space] ⇌ Ammonium [cytosol]
   Genes: k141_897_50

31. NO transport (diffusion) (NOt)
   Nitric oxide [extracellular space] ⇌ Nitric oxide [cytosol]

32. Octadecenoate  n C181  transport in via uniport (OCDCEAt)
   Octadecenoate (n-C18:1) [extracellular space] ⇌ Octadecenoate (n-C18:1) [cytosol]

33. Heme transport (PHEMEt)
   Protoheme [extracellular space] ⇌ Protoheme [cytosol]

34. L proline reversible transport via proton symport (PROt2r)
   H+ [extracellular space] + L-Proline [extracellular space] → H+ [cytosol] + L-Proline [cytosol]
   Genes: k141_818_43

35. Spermidine transport in via proton antiport (SPMDt3i)
   H+ [extracellular space] + Spermidine [cytosol] → H+ [cytosol] + Spermidine [extracellular space]

36. Succinate transport via proton symport (SUCCt2r)
   H+ [extracellular space] + Succinate [extracellular space] → H+ [cytosol] + Succinate [cytosol]
   Genes: k141_687_10

37. Thymine reversible transport via facilated diffusion (THYMt)
   Thymine [extracellular space] ⇌ Thymine [cytosol]
   Genes: k141_799_4

38. Uracil transport via facilated diffusion (URAt)
   Uracil [extracellular space] ⇌ Uracil [cytosol]
   Genes: k141_358_71 or k141_799_4

39. Urea transport via facilitate diffusion (UREAt)
   Urea [extracellular space] ⇌ Urea [cytosol]
   Genes: k141_226_32 or k141_481_24 or k141_795_4

40. D xylose reversible transport (XYLt)
   D-Xylose [extracellular space] ⇌ D-Xylose [cytosol]
   Genes: k141_458_17

Genes: k141_605_26, k141_812_31, k141_825_141, k141_266_139, k141_483_46, k141_141_5, k141_266_146, k141_358_80, k141_825_171, k141_481_24, k141_605_10, k141_226_32, k141_799_4, k141_687_3, k141_687_4, k141_547_69, k141_825_188, k141_897_55, k141_481_148, k141_303_21, k141_818_71, k141_857_12, k141_897_50, k141_818_43, k141_687_10, k141_358_71, k141_795_4, k141_458_17